Path2Models BMID000000142107: Novobiocin biosynthesis
Organism: Mycobacterium tuberculosis KZN 605
2 reactions and 4 genes.
The model assigns no subsystems; reactions are grouped by the KEGG pathway of their KEGG reaction, so a group may be only a fragment of its pathway. Arrows are two-way because the pipeline did not curate directions.

- 2-oxoglutarate + L-tyrosine zwitterion <-> 3-(4-hydroxyphenyl)pyruvate + L-glutamate in the intracellular. L-tyrosine:2-oxoglutarate aminotransferase (EC 2.6.1.1, 2.6.1.5, 2.6.1.57, 2.6.1.9), encoded by TBXG_001731 or TBXG_002376 or TBXG_003789.
- prephenate + NAD(+) <-> NADH(2-) + CO(2) + 3-(4-hydroxyphenyl)pyruvate in the intracellular. Prephenate:NAD+ oxidoreductase(decarboxylating) (EC 1.3.1.12, 1.3.1.43, 1.3.1.52), encoded by TBXG_003769.

Genes: TBXG_001731, TBXG_002376, TBXG_003789, TBXG_003769